Pathway: Steroid degradation - Mycobacteroides abscessus subsp. massiliense GO 06
KEGG pathway mmv00984
Organism: Mycobacteroides abscessus subsp. massiliense GO 06 (Prokaryotes > Bacteria > Actinomycetota > Mycobacteroides)
The steps and any description are KEGG's general ones. This genome's genes are matched to them by orthology.
Class: Metabolism > Xenobiotics biodegradation and metabolism

Reactions:
Cholesterol => Cholest-4-en-3-one. Cholesterol + Oxygen <=> Cholest-4-en-3-one + Hydrogen peroxide (R01459, EC 1.1.3.6). Catalysed by cholesterol oxidase: MYCMA_0661, MYCMA_2043.
Cholest-4-en-3-one => Delta4-Dafachronic acid. Cholest-4-en-3-one + 6 Reduced ferredoxin + 6 H+ + 3 Oxygen <=> Delta4-Dafachronic acid + 6 Oxidized ferredoxin + 4 H2O (R11357, EC 1.14.15.29). Catalysed by cholest-4-en-3-one 26-monooxygenase: MYCMA_0317, MYCMA_0319, MYCMA_0648, MYCMA_13860.
Androstenedione => Androsta-1,4-diene-3,17-dione. Androstenedione + Acceptor <=> Androsta-1,4-diene-3,17-dione + Reduced acceptor (R09884, EC 1.3.99.4). Catalysed by 3-oxosteroid 1-dehydrogenase: MYCMA_0051, MYCMA_0322.
Androsta-1,4-diene-3,17-dione => 9alpha-Hydroxyandrosta-1,4-diene-3,17-dione. Androsta-1,4-diene-3,17-dione + 2 Reduced ferredoxin + 2 H+ + Oxygen <=> 9alpha-Hydroxyandrosta-1,4-diene-3,17-dione + 2 Oxidized ferredoxin + H2O (R09860, EC 1.14.15.30). Catalysed by 3-ketosteroid 9alpha-monooxygenase subunit A: MYCMA_0050, MYCMA_1991, MYCMA_2322; 3-ketosteroid 9alpha-monooxygenase subunit B: MYCMA_2177.
3-Hydroxy-9,10-secoandrosta-1,3,5(10)-triene-9,17-dione => 3,4-Dihydroxy-9,10-secoandrosta-1,3,5(10)-triene-9,17-dione. 3-Hydroxy-9,10-secoandrosta-1,3,5(10)-triene-9,17-dione + Reduced FMN + Oxygen <=> 3,4-Dihydroxy-9,10-secoandrosta-1,3,5(10)-triene-9,17-dione + FMN + H2O (R09819, EC 1.14.14.12). Catalysed by 3-hydroxy-9,10-secoandrosta-1,3,5(10)-triene-9,17-dione monooxygenase: MYCMA_0046, MYCMA_0297; 3-hydroxy-9,10-secoandrosta-1,3,5(10)-triene-9,17-dione monooxygenase reductase component: MYCMA_0299.
3,4-Dihydroxy-9,10-secoandrosta-1,3,5(10)-triene-9,17-dione => 3-Hydroxy-5,9,17-trioxo-4,5:9,10-disecoandrosta-1(10),2-dien-4-oate. 3,4-Dihydroxy-9,10-secoandrosta-1,3,5(10)-triene-9,17-dione + Oxygen <=> 3-Hydroxy-5,9,17-trioxo-4,5:9,10-disecoandrosta-1(10),2-dien-4-oate (R04597, EC 1.13.11.25). Catalysed by 3,4-dihydroxy-9,10-secoandrosta-1,3,5(10)-triene-9,17-dione 4,5-dioxygenase: MYCMA_0047, MYCMA_0298.
3-[(3aS,4S,7aS)-7a-Methyl-1,5-dioxo-octahydro-1H-inden-4-yl]propanoate => 3-[(3aS,4S,7aS)-7a-Methyl-1,5-dioxo-octahydro-1H-inden-4-yl]propanoyl-CoA. ATP + 3-[(3aS,4S,7aS)-7a-Methyl-1,5-dioxo-octahydro-1H-inden-4-yl]propanoate + CoA <=> AMP + Diphosphate + 3-[(3aS,4S,7aS)-7a-Methyl-1,5-dioxo-octahydro-1H-inden-4-yl]propanoyl-CoA (R10769, EC 6.2.1.41). Catalysed by HIP---CoA ligase: MYCMA_0305.
3-[(3aS,4S,7aS)-7a-Methyl-1,5-dioxo-octahydro-1H-inden-4-yl]propanoyl-CoA <=> 3-[(3aS,4S,5R,7aS)-5-Hydroxy-7a-methyl-1-oxooctahydro-1H-inden-4-yl]propanoyl-CoA (R13475, EC 1.1.-.-). Catalysed by hydroxylacyl dehydrogenase: MYCMA_0307.
3-[(3aS,4S,5R,7aS)-5-Hydroxy-7a-methyl-1-oxooctahydro-1H-inden-4-yl]propanoyl-CoA => (2E)-3-[(3aS,4S,5R,7aS)-5-Hydroxy-7a-methyl-1-oxooctahydro-1H-inden-4-yl]prop-2-enoyl-CoA. 3-[(3aS,4S,5R,7aS)-5-Hydroxy-7a-methyl-1-oxooctahydro-1H-inden-4-yl]propanoyl-CoA + Acceptor <=> (2E)-3-[(3aS,4S,5R,7aS)-5-Hydroxy-7a-methyl-1-oxooctahydro-1H-inden-4-yl]prop-2-enoyl-CoA + Reduced acceptor (R13476, EC 1.3.99.-). Catalysed by 5OH-HIP-CoA dehydrogenase: MYCMA_12615; 5OH-HIP-CoA dehydrogenase: MYCMA_0306.
(2E)-3-[(3aS,4S,5R,7aS)-5-Hydroxy-7a-methyl-1-oxooctahydro-1H-inden-4-yl]prop-2-enoyl-CoA => 3-[(3aS,4S,5R,7aS)-5-Hydroxy-7a-methyl-1-oxooctahydro-1H-inden-4-yl]-3-hydroxypropanoyl-CoA. (2E)-3-[(3aS,4S,5R,7aS)-5-Hydroxy-7a-methyl-1-oxooctahydro-1H-inden-4-yl]prop-2-enoyl-CoA + H2O <=> 3-[(3aS,4S,5R,7aS)-5-Hydroxy-7a-methyl-1-oxooctahydro-1H-inden-4-yl]-3-hydroxypropanoyl-CoA (R13477, EC 4.2.1.-). Catalysed by enoyl-CoA hydratase: MYCMA_2538.
3-[(3aS,4S,5R,7aS)-5-Hydroxy-7a-methyl-1-oxooctahydro-1H-inden-4-yl]-3-hydroxypropanoyl-CoA <=> 3-[(3aS,4S,5R,7aS)-5-Hydroxy-7a-methyl-1-oxooctahydro-1H-inden-4-yl]-3-oxopropanoyl-CoA (R13478). Catalysed by 3-hydroxyl acyl-CoA dehydrogenase: MYCMA_0315.
3-[(3aS,4S,5R,7aS)-5-Hydroxy-7a-methyl-1-oxooctahydro-1H-inden-4-yl]-3-oxopropanoyl-CoA => Acetyl-CoA + (3aS,4S,5R,7aS)-5-Hydroxy-7a-methyl-1-oxooctahydro-1H-indene-4-carboxyl-CoA. 3-[(3aS,4S,5R,7aS)-5-Hydroxy-7a-methyl-1-oxooctahydro-1H-inden-4-yl]-3-oxopropanoyl-CoA + CoA <=> (3aS,4S,5R,7aS)-5-Hydroxy-7a-methyl-1-oxooctahydro-1H-indene-4-carboxyl-CoA + Acetyl-CoA (R13479, EC 2.3.1.16). Catalysed by acetyl-CoA acyltransferase: MYCMA_0309, MYCMA_0318, MYCMA_0532, MYCMA_0962, MYCMA_13235, MYCMA_1903.
(3aS,4S,5R,7aS)-5-Hydroxy-7a-methyl-1-oxooctahydro-1H-indene-4-carboxyl-CoA <=> (7aS)-7a-Methyl-1,5-dioxo-2,3,5,6,7,7a-hexahydro-1H-indene-4-carboxyl-CoA (R13480). Catalysed by hydroxylacyl dehydrogenase: MYCMA_0307; acyl-CoA dehydrogenase: MYCMA_0310.
(7aS)-7a-Methyl-1,5-dioxo-2,3,5,6,7,7a-hexahydro-1H-indene-4-carboxyl-CoA => (3R)-2-(2-carboxyethyl)-3-methyl-6-oxocyclohex-1-ene-1-carboxyl-CoA. (7aS)-7a-Methyl-1,5-dioxo-2,3,5,6,7,7a-hexahydro-1H-indene-4-carboxyl-CoA + H2O <=> (3R)-2-(2-carboxyethyl)-3-methyl-6-oxocyclohex-1-ene-1-carboxyl-CoA (R13481, EC 4.1.-.-). Catalysed by HIEC-CoA hydrolase: MYCMA_0313.
(3R)-2-(2-carboxyethyl)-3-methyl-6-oxocyclohex-1-ene-1-carboxyl-CoA => 9-Carboxy-6-methyl-3,7-dioxononanoyl-CoA. (3R)-2-(2-carboxyethyl)-3-methyl-6-oxocyclohex-1-ene-1-carboxyl-CoA + H2O <=> 9-Carboxy-6-methyl-3,7-dioxononanoyl-CoA (R13482, EC 4.1.-.-). Catalysed by COCHEA-CoA hydrolase alpha subunit: MYCMA_12600; COCHEA-CoA hydrolase beta subunit: MYCMA_0311.
9-Carboxy-6-methyl-3,7-dioxononanoyl-CoA => Acetyl-CoA + 7-Carboxy-4-methyl-5-oxoheptanoyl-CoA. 9-Carboxy-6-methyl-3,7-dioxononanoyl-CoA + CoA <=> 7-Carboxy-4-methyl-5-oxoheptanoyl-CoA + Acetyl-CoA (R13483, EC 2.3.1.16). Catalysed by acetyl-CoA acyltransferase: MYCMA_0309, MYCMA_0318, MYCMA_0532, MYCMA_0962, MYCMA_13235, MYCMA_1903.
7-Carboxy-4-methyl-5-oxoheptanoyl-CoA => (2E)-7-Carboxy-4-methyl-5-oxohept-2-enoyl-CoA. 7-Carboxy-4-methyl-5-oxoheptanoyl-CoA + Acceptor <=> (2E)-7-Carboxy-4-methyl-5-oxohept-2-enoyl-CoA + Reduced acceptor (R13484, EC 1.3.99.-). Catalysed by acyl-CoA dehydrogenase: MYCMA_0304; acyl-CoA dehydrogenase: MYCMA_0303.
Delta4-Dafachronic acid => (25S)-3-Oxocholest-4-en-26-oyl-CoA. ATP + Delta4-Dafachronic acid + CoA <=> AMP + Diphosphate + (25S)-3-Oxocholest-4-en-26-oyl-CoA (R10770, EC 6.2.1.42). Catalysed by 3-oxocholest-4-en-26-oate---CoA ligase: MYCMA_2317.
(25S)-3-Oxocholest-4-en-26-oyl-CoA => 3-Oxocholest-4,24-dien-26-oyl-CoA. (25S)-3-Oxocholest-4-en-26-oyl-CoA + Acceptor <=> 3-Oxocholest-4,24-dien-26-oyl-CoA + Reduced acceptor (R13463, EC 1.3.99.-). Catalysed by 3-oxocholest-4-en-26-oyl-CoA dehydrogenase alpha subunit: MYCMA_2312; 3-oxocholest-4-en-26-oyl-CoA dehydrogenase beta subunit: MYCMA_2313.
(25R)-3-Oxocholest-4-en-26-oate => (25R)-3-Oxocholest-4-en-26-oyl-CoA. (25R)-3-Oxocholest-4-en-26-oate + ATP + CoA <=> (25R)-3-Oxocholest-4-en-26-oyl-CoA + AMP + Diphosphate (R13461, EC 6.2.1.42). Catalysed by 3-oxocholest-4-en-26-oate---CoA ligase: MYCMA_2317.
(25R)-3-Oxocholest-4-en-26-oyl-CoA <=> (25S)-3-Oxocholest-4-en-26-oyl-CoA (R13462, EC 5.1.99.4). Catalysed by alpha-methylacyl-CoA racemase: MYCMA_0433.
5alpha-Androstane-3,17-dione => Androstenedione. 5alpha-Androstane-3,17-dione + Acceptor <=> Androstenedione + Reduced acceptor (R01834, EC 1.3.99.5). Catalysed by 3-oxo-5alpha-steroid 4-dehydrogenase: MYCMA_0323.
5-Androstene-3,17-dione <=> Androstenedione (R09955, EC 5.3.3.1). Catalysed by steroid Delta-isomerase: MYCMA_04595, MYCMA_0644.
3,24-Dioxocholest-4-en-26-oyl-CoA => Propanoyl-CoA + 3-Oxochol-4-en-24-oyl-CoA. 3,24-Dioxocholest-4-en-26-oyl-CoA + CoA <=> 3-Oxochol-4-en-24-oyl-CoA + Propanoyl-CoA (R13467, EC 2.3.1.16). Catalysed by acetyl-CoA acyltransferase: MYCMA_0309, MYCMA_0318, MYCMA_0532, MYCMA_0962, MYCMA_13235, MYCMA_1903.
3-Oxochol-4-en-24-oyl-CoA => 3-Oxochol-4,22-dien-24-oyl-CoA. 3-Oxochol-4-en-24-oyl-CoA + Acceptor <=> 3-Oxochol-4,22-dien-24-oyl-CoA + Reduced acceptor (R13468, EC 1.3.99.-). Catalysed by 3-oxochol-4-en-24-oyl-CoA dehydrogenase: MYCMA_0295.
3-Oxochol-4,22-dien-24-oyl-CoA => (22S)-Hydroxy-3-oxochol-4-en-24-oyl-CoA. 3-Oxochol-4,22-dien-24-oyl-CoA + H2O <=> (22S)-Hydroxy-3-oxochol-4-en-24-oyl-CoA (R13469). Catalysed by 3-oxochol-4,22-dien-24-oyl-CoA hydratase (S-form): MYCMA_12565.
(22S)-Hydroxy-3-oxochol-4-en-24-oyl-CoA => 3,22-Dioxochol-4-en-24-oyl-CoA. (22S)-Hydroxy-3-oxochol-4-en-24-oyl-CoA + NAD+ <=> 3,22-Dioxochol-4-en-24-oyl-CoA + NADH + H+ (R13470, EC 1.1.1.-). Catalysed by (22S)-hydroxy-3-oxochol-4-en-24-oyl-CoA dehydrogenase: fabG (MYCMA_2311).
3,22-Dioxochol-4-en-24-oyl-CoA => Acetyl-CoA + 3-Oxopregnene-20-carboxyl-CoA. 3,22-Dioxochol-4-en-24-oyl-CoA + CoA <=> 3-Oxopregnene-20-carboxyl-CoA + Acetyl-CoA (R13471, EC 2.3.1.16). Catalysed by acetyl-CoA acyltransferase: MYCMA_0309, MYCMA_0318, MYCMA_0532, MYCMA_0962, MYCMA_13235, MYCMA_1903.
3-Oxopregnene-20-carboxyl-CoA => 3-Oxo-4,17-pregnadiene-20-carboxyl-CoA. 3-Oxopregnene-20-carboxyl-CoA + Acceptor <=> 3-Oxo-4,17-pregnadiene-20-carboxyl-CoA + Reduced acceptor (R13472). Catalysed by 3-oxo-4-pregnene-20-carboxyl-CoA dehydrogenase alpha subunit: MYCMA_0320; 3-oxo-4-pregnene-20-carboxyl-CoA dehydrogenase beta subunit: MYCMA_0321.
3-Oxo-4,17-pregnadiene-20-carboxyl-CoA => 17-Hydroxy-3-oxo-4-pregnene-20-carboxyl-CoA. 3-Oxo-4,17-pregnadiene-20-carboxyl-CoA + H2O <=> 17-Hydroxy-3-oxo-4-pregnene-20-carboxyl-CoA (R13473, EC 4.2.1.-). Catalysed by 3-oxo-4,17-pregnadiene-20-carboxyl-CoA hydratase alpha subunit: MYCMA_12590; 3-oxo-4,17-pregnadiene-20-carboxyl-CoA hydratase beta subunit: MYCMA_12585.
17-Hydroxy-3-oxo-4-pregnene-20-carboxyl-CoA => Propanoyl-CoA + Androstenedione. 17-Hydroxy-3-oxo-4-pregnene-20-carboxyl-CoA <=> Androstenedione + Propanoyl-CoA (R13474, EC 4.1.3.-). Catalysed by 17-hydroxy-3-oxo-4-pregnene-20-carboxyl-CoA lyase: MYCMA_12580.
